A KEGG organism pathway
Organism: Streptococcus pyogenes MGAS315 (serotype M3) (Prokaryotes > Bacteria > Bacilli > Streptococcus)
Genes are placed on KEGG's reference pathway by orthology. The organism may not use every step.

[Reaction sequence 1]
(1) Tetrahydrofolate <=> 5,10-Methylenetetrahydrofolate. 5,10-Methylenetetrahydrofolate + Glycine + H2O <=> Tetrahydrofolate + L-Serine (R00945, EC 2.1.2.1). Catalysed by glycine hydroxymethyltransferase: SpyM3_0803.
(2) 5,10-Methylenetetrahydrofolate <=> 5,10-Methenyltetrahydrofolate. 5,10-Methylenetetrahydrofolate + NADP+ <=> 5,10-Methenyltetrahydrofolate + NADPH (R01220, EC 1.5.1.5). Catalysed by methylenetetrahydrofolate dehydrogenase (NADP+) / methenyltetrahydrofolate cyclohydrolase: folD (SpyM3_1157).
(3) 5,10-Methenyltetrahydrofolate <=> 10-Formyltetrahydrofolate. 5,10-Methenyltetrahydrofolate + H2O <=> 10-Formyltetrahydrofolate + H+ (R01655, EC 3.5.4.9). Catalysed by methylenetetrahydrofolate dehydrogenase (NADP+) / methenyltetrahydrofolate cyclohydrolase: folD; methenyltetrahydrofolate cyclohydrolase: SpyM3_1775.
(4) 10-Formyltetrahydrofolate <=> Tetrahydrofolate. Tetrahydrofolate + Formate + ATP <=> ADP + Orthophosphate + 10-Formyltetrahydrofolate (R00943, EC 6.3.4.3). Catalysed by formate--tetrahydrofolate ligase: fhs.1 (SpyM3_0853), fhs.2 (SpyM3_1776).

[Further reactions]
- L-Methionine => S-Adenosyl-L-methionine. Orthophosphate + Diphosphate + S-Adenosyl-L-methionine <=> ATP + L-Methionine + H2O (R00177, EC 2.5.1.6). Catalysed by S-adenosylmethionine synthetase: SpyM3_0382, metK (SpyM3_1034).
- 5,10-Methylenetetrahydrofolate <=> Dihydrofolate. dUMP + 5,10-Methylenetetrahydrofolate <=> Dihydrofolate + dTMP (R02101, EC 2.1.1.45). Catalysed by thymidylate synthase: thyA (SpyM3_0601).
- Dihydrofolate <=> Tetrahydrofolate. Tetrahydrofolate + NAD+ <=> Dihydrofolate + NADH + H+ (R00936, EC 1.5.1.3). Catalysed by dihydrofolate reductase: dyr (SpyM3_0602).
- Dihydrofolate <=> Tetrahydrofolate. Tetrahydrofolate + NADP+ <=> Dihydrofolate + NADPH + H+ (R00939, EC 1.5.1.3). Catalysed by dihydrofolate reductase: dyr.
- Folinic acid => 5,10-Methenyltetrahydrofolate. ATP + Folinic acid + H+ <=> ADP + Orthophosphate + 5,10-Methenyltetrahydrofolate (R02301, EC 6.3.3.2). Catalysed by glutamate formiminotransferase / 5-formyltetrahydrofolate cyclo-ligase: SpyM3_1774.
- 5-Formiminotetrahydrofolate <=> Tetrahydrofolate. 5-Formiminotetrahydrofolate + L-Glutamate <=> Tetrahydrofolate + N-Formimino-L-glutamate (R02287, EC 2.1.2.5). Catalysed by glutamate formiminotransferase / 5-formyltetrahydrofolate cyclo-ligase: SpyM3_1774.
- 5,10-Methenyltetrahydrofolate => Tetrahydrofolate. 5'-Phosphoribosylglycinamide + 5,10-Methenyltetrahydrofolate + H2O <=> 5'-Phosphoribosyl-N-formylglycinamide + Tetrahydrofolate (R04326, EC 2.1.2.2). Catalysed by phosphoribosylglycinamide formyltransferase 1: purN (SpyM3_0023).
- Folinic acid => Tetrahydrofolate. Folinic acid + L-Glutamate <=> Tetrahydrofolate + N-Formyl-L-glutamate (R03189, EC 2.1.2.5). Catalysed by glutamate formiminotransferase / 5-formyltetrahydrofolate cyclo-ligase: SpyM3_1774.
- 10-Formyltetrahydrofolate <=> Tetrahydrofolate. 10-Formyltetrahydrofolate + 5'-Phosphoribosylglycinamide <=> Tetrahydrofolate + 5'-Phosphoribosyl-N-formylglycinamide (R04325, EC 2.1.2.2). Catalysed by phosphoribosylglycinamide formyltransferase 1: purN.
- 10-Formyltetrahydrofolate <=> Tetrahydrofolate. 10-Formyltetrahydrofolate + 1-(5'-Phosphoribosyl)-5-amino-4-imidazolecarboxamide <=> Tetrahydrofolate + 1-(5'-Phosphoribosyl)-5-formamido-4-imidazolecarboxamide (R04560, EC 2.1.2.3). Catalysed by phosphoribosylaminoimidazolecarboxamide formyltransferase / IMP cyclohydrolase: purH (SpyM3_0024).
- Folate => Tetrahydrofolate. Tetrahydrofolate + 2 NAD+ <=> Folate + 2 NADH + 2 H+ (R00937, EC 1.5.1.3). Catalysed by dihydrofolate reductase: dyr.
- Folate => Tetrahydrofolate. Tetrahydrofolate + 2 NADP+ <=> Folate + 2 NADPH + 2 H+ (R00940, EC 1.5.1.3). Catalysed by dihydrofolate reductase: dyr.
- Folate <=> Dihydrofolate. Dihydrofolate + NAD+ <=> Folate + NADH + H+ (R02235, EC 1.5.1.3). Catalysed by dihydrofolate reductase: dyr.
- Folate <=> Dihydrofolate. Dihydrofolate + NADP+ <=> Folate + NADPH + H+ (R02236, EC 1.5.1.3). Catalysed by dihydrofolate reductase: dyr.

[Other genes on the map]
- acoL (SpyM3_0664): putative dihydrolipoamide dehydrogenase component E3 [K00382; EC 1.8.1.4]

This pathway is One carbon pool by folate - Streptococcus pyogenes MGAS315 (serotype M3).
KEGG pathway spg00670
Class: Metabolism > Metabolism of cofactors and vitamins

[Modules complete in this genome]
- C1-unit interconversion, prokaryotes (M00140)
